Path2Models BMID000000141869: Alanine, aspartate and glutamate metabolism
Organism: Desulfurococcus mucosus (strain ATCC 35584 / DSM 2162 / JCM 9187 / O7/1)
20 reactions and 20 genes.
The model assigns no subsystems; reactions are grouped by the KEGG pathway of their KEGG reaction, so a group may be only a fragment of its pathway. Arrows are two-way because the pipeline did not curate directions.

reaction | equation | compartment | EC | gene rule | PMID
carbamoyl-phosphate:L-aspartate carbamoyltransferase | H(+) + N-carbamoyl-L-aspartate(2-) + phosphate <=> carbamoyl phosphate(2-) + L-aspartate(1-) | intracellular | 2.1.3.2 | pyrB [Desmu_0535] or MetaCyc_GHQE_551_MONOMER | -
L-Aspartate:2-oxoglutarate aminotransferase | oxaloacetate + L-glutamate <=> 2-oxoglutarate + L-aspartate(1-) | intracellular | 2.6.1.1 | DESMU_RS03680 [Desmu_0727] | -
L-Glutamate:NADP+ oxidoreductase (transaminating) | H(+) + 2-oxoglutarate + L-glutamine zwitterion + NADPH <=> NADP(+) + 2 L-glutamate | intracellular | 1.4.1.13 | DESMU_RS00320 [Desmu_0061] or gltA [Desmu_0168] or DESMU_RS00770 [Desmu_0146] or DESMU_RS03680 [Desmu_0727] | -
L-glutamate:NAD+ oxidoreductase (transaminating) | H(+) + NADH(2-) + 2-oxoglutarate + L-glutamine zwitterion <=> NAD(+) + 2 L-glutamate | intracellular | 1.4.1.14 | DESMU_RS00320 [Desmu_0061] or gltA [Desmu_0168] or DESMU_RS00770 [Desmu_0146] or DESMU_RS03680 [Desmu_0727] | -
L-glutamate:NAD+ oxidoreductase (deaminating) | H2O + NAD(+) + L-glutamate <=> H(+) + NADH(2-) + NH4(+) + 2-oxoglutarate | intracellular | 1.4.1.2, 1.4.1.3, 1.4.1.4 | DESMU_RS00770 [Desmu_0146] or DESMU_RS00320 [Desmu_0061] or gltA [Desmu_0168] or DESMU_RS03680 [Desmu_0727] | -
L-Glutamate:NADP+ oxidoreductase (deaminating) | H2O + NADP(+) + L-glutamate <=> H(+) + NH4(+) + 2-oxoglutarate + NADPH | intracellular | 1.4.1.13, 1.4.1.2, 1.4.1.3, 1.4.1.4 | DESMU_RS00770 [Desmu_0146] or DESMU_RS00320 [Desmu_0061] or gltA [Desmu_0168] or DESMU_RS03680 [Desmu_0727] or MetaCyc_GHQE_157_MONOMER | -
4-aminobutanoate:2-oxoglutarate aminotransferase | 4-oxobutanoate + L-glutamate <=> 4-aminobutanoate + 2-oxoglutarate | intracellular | 2.6.1.19 | DESMU_RS00030 [Desmu_0005] or DESMU_RS01585 [Desmu_0304] or DESMU_RS02760 [Desmu_0541] or MetaCyc_GHQE_7_MONOMER or MetaCyc_GHQE_557_MONOMER | -
4-aminobutyrate transaminase (pyruvate dependent) | 4-oxobutanoate + L-alanine zwitterion <=> 4-aminobutanoate + pyruvate | intracellular | 2.6.1.-, 2.6.1.96 | DESMU_RS00030 [Desmu_0005] or DESMU_RS01585 [Desmu_0304] or DESMU_RS02760 [Desmu_0541] | -
L-Alanine:2-oxoglutarate aminotransferase | pyruvate + L-glutamate <=> 2-oxoglutarate + L-alanine zwitterion | intracellular | 2.6.1.2 | DESMU_RS03680 [Desmu_0727] | -
L-Glutamate:ammonia ligase (ADP-forming) | H(+) + L-glutamine zwitterion + ADP + phosphate <=> NH4(+) + ATP + L-glutamate | intracellular | 6.3.1.2 | DESMU_RS00875 [Desmu_0166] or MetaCyc_GHQE_177_MONOMER | -
L-glutamine:D-fructose-6-phosphate isomerase (deaminating) | L-glutamine zwitterion + beta-D-fructofuranose 6-phosphate(2-) <=> 2-ammonio-2-deoxy-D-glucopyranose 6-phosphate(1-) + L-glutamate | intracellular | 2.6.1.16 | glmS [Desmu_0023] or glmS [Desmu_0184] or MetaCyc_GHQE_195_MONOMER or MetaCyc_GHQE_25_MONOMER | -
L-Glutamine amidohydrolase | H2O + L-glutamine zwitterion <=> NH4(+) + L-glutamate | intracellular | 1.4.1.13, 1.4.7.1, 3.5.1.2, 3.5.1.38, 4.3.3.6, 6.3.5.4, 6.3.5.5 | DESMU_RS00875 [Desmu_0166] or MetaCyc_GHQE_520_MONOMER | -
L-aspartate:L-glutamine amido-ligase (AMP-forming) | H2O + ATP + L-glutamine zwitterion + L-aspartate(1-) <=> H(+) + diphosphate(3-) + AMP + L-asparagine zwitterion + L-glutamate | intracellular | 6.3.5.4 | DESMU_RS00320 [Desmu_0061] or gltA [Desmu_0168] | -
L-Asparagine amidohydrolase | NH4(+) + L-aspartate(1-) <=> L-asparagine zwitterion + H2O | intracellular | 3.5.1.1, 3.5.1.38, 3.5.5.4 | MetaCyc_GHQE_610_MONOMER | -
hydrogen-carbonate:L-glutamine amido-ligase (ADP-forming, carbamate-phosphorylating) | H2O + 2 ATP + L-glutamine zwitterion + bicarbonate <=> 2 H(+) + carbamoyl phosphate(2-) + 2 ADP + L-glutamate + phosphate | intracellular | 6.3.5.5 | MetaCyc_GHQE_520_MONOMER | -
Carbon-dioxide:ammonia ligase (ADP-forming,carbamate-phosphorylating) | 3 H(+) + carbamoyl phosphate(2-) + 2 ADP + phosphate <=> CO(2) + NH4(+) + H2O + 2 ATP | intracellular | 6.3.4.16 | arcC [Desmu_0159] | -
L-Citrulline:L-aspartate ligase (AMP-forming) | H(+) + diphosphate(3-) + AMP + (N(omega)-L-arginino)succinate(1-) <=> L-citrulline zwitterion + ATP + L-aspartate(1-) | intracellular | 6.3.4.5 | - | -
IMP:L-aspartate ligase (GDP-forming) | H(+) + IMP(2-) + L-aspartate(1-) + GTP <=> 2 H(+) + GDP(2-) + N(6)-(1,2-dicarboxylatoethyl)-AMP(4-) + phosphate | intracellular | 6.3.4.4 | - | -
N6-(1,2-dicarboxyethyl)AMP AMP-lyase (fumarate-forming) | AMP + fumarate(2-) <=> N(6)-(1,2-dicarboxylatoethyl)-AMP(4-) | intracellular | 4.3.2.2 | - | -
2-(Nomega-L-arginino)succinate arginine-lyase (fumarate-forming) | L-argininium(1+) + fumarate(2-) <=> (N(omega)-L-arginino)succinate(1-) | intracellular | 4.3.2.1 | - | -